Odoribacter_splanchnicus_1651_6_DSM_20712 (opencobra/cobratoolbox): Galactose metabolism
Organism: Odoribacter splanchnicus
5 reactions and 10 genes.

1. b-galactosidase (LACZ), EC 3.2.1.108, 3.2.1.23
   H2O + Lactose -> D-glucose + D-Galactose  (cytosol)
   Genes: 709991.5.peg.1695 or 709991.5.peg.2363 or 709991.5.peg.1696 or 709991.5.peg.2998 or 709991.5.peg.3285

2. galactokinase (GALK)
   ATP + D-Galactose -> H+ + ADP + (2R,3R,4S,5R,6R)-3,4,5-trihydroxy-6-(hydroxymethyl)oxan-2-yl phosphate  (cytosol)
   Genes: 709991.5.peg.2224 or 709991.5.peg.31

3. UDPglucose--hexose-1-phosphate uridylyltransferase (UGLT), EC 2.7.7.12
   (2R,3R,4S,5R,6R)-3,4,5-trihydroxy-6-(hydroxymethyl)oxan-2-yl phosphate + UDPglucose <-> D-Glucose 1-phosphate + UDP-D-galactose(2-)  (cytosol)

4. UTP-glucose-1-phosphate uridylyltransferase (irreversible) (GALUi), EC 2.7.7.64, 2.7.7.9
   H+ + UTP + D-Glucose 1-phosphate -> Diphosphate + UDPglucose  (cytosol)

5. UDPglucose 4-epimerase (UDPG4E), EC 5.1.3.2
   UDPglucose <-> UDP-D-galactose(2-)  (cytosol)
   Genes: 709991.5.peg.3341 or 709991.5.peg.3798 or 709991.5.peg.3203

Genes: 709991.5.peg.2224, 709991.5.peg.31, 709991.5.peg.1695, 709991.5.peg.2363, 709991.5.peg.1696, 709991.5.peg.2998, 709991.5.peg.3285, 709991.5.peg.3341, 709991.5.peg.3798, 709991.5.peg.3203